Organism: Mus musculus
Category: Metabolic

Summary:
A triglyceride (TG, triacylglycerol, TAG, or triacylglyceride) is an ester derived from glycerol and three fatty acids. Triglycerides are the main constituents of body fat in humans and other animals, as well as vegetable fat. They are also present in the blood to enable the bidirectional transference of adipose fat and blood glucose from the liver, and are a major component of human skin oils (Wikipedia). De novo biosynthesis of triglycerides is also known as the phosphatidic acid pathway, and it is mainly associated with the liver and adipose tissue. All membrane-localized enzymes are coloured dark green in the image. First, dihydroxyacetone phosphate (or glycerone phosphate) from glycolysis is used by the cytosolic enzyme glycerol-3-phosphate dehydrogenase [NAD(+)] to synthesize sn-glycerol 3-phosphate. Second, the mitochondrial outer membrane enzyme glycerol-3-phosphate acyltransferase esterifies an acyl-group to the sn-1 position of sn-glycerol 3-phosphate to form 1-acyl-sn-glycerol 3-phosphate (lysophosphatidic acid or LPA). The next three steps are localized to the endoplasmic reticulum membrane. The enzyme 1-acyl-sn-glycerol-3-phosphate acyltransferase converts LPA into phosphatidic acid (1,2-diacyl-sn-glycerol 3-phosphate) by esterifying an acyl-group to the sn-2 position of the glycerol backbone. Next, magnesium-dependent phosphatidate phosphatase catalyzes the conversion of phosphatidic acid into diacylglycerol. Last, the enzyme diacylglycerol O-acyltransferase synthesizes triacylglycerol from diacylglycerol and a fatty acyl-CoA.

Steps:
1. NADH + Dihydroxyacetone phosphate + Hydrogen Ion => NAD + Glycerol 3-phosphate; catalyst: Glycerol-3-phosphate dehydrogenase [NAD(+)], cytoplasmic (Gpd1)
2. Isoheneicosanoyl-CoA + Glycerol 3-phosphate => Coenzyme A + LPA(i-21:0/0:0); catalyst: Glycerol-3-phosphate acyltransferase 1, mitochondrial (Gpam)
3. Transport: LPA(i-21:0/0:0) [Mitochondrial Outer Membrane] => LPA(i-21:0/0:0) [Endoplasmic Reticulum Membrane]
4. LPA(i-21:0/0:0) + Tridecanoyl-CoA => Coenzyme A + PA(i-21:0/13:0); catalyst: 1-acyl-sn-glycerol-3-phosphate acyltransferase beta (Agpat2)
5. Water + PA(i-21:0/13:0) => DG(i-21:0/13:0/0:0) + Phosphate; catalyst: Phosphatidate phosphatase LPIN1 (Lpin1)
6. DG(i-21:0/13:0/0:0) + Anteisopentadecanoyl-CoA => Coenzyme A + TG(i-21:0/13:0/a-15:0); catalyst: Diacylglycerol O-acyltransferase 1 (Dgat1)

Linked pathways:
Glycolysis via Dihydroxyacetone phosphate

Proteins:
Diacylglycerol O-acyltransferase 1 (Dgat1, Q9Z2A7); Glycerol-3-phosphate acyltransferase 1, mitochondrial (Gpam, Q61586); Phosphatidate phosphatase LPIN1 (Lpin1, Q91ZP3); 1-acyl-sn-glycerol-3-phosphate acyltransferase beta (Agpat2, Q8K3K7); Glycerol-3-phosphate dehydrogenase [NAD(+)], cytoplasmic (Gpd1, P13707)

Metabolites:
Anteisopentadecanoyl-CoA; Coenzyme A; DG(i-21:0/13:0/0:0); Dihydroxyacetone phosphate; Glycerol 3-phosphate; Hydrogen Ion; Isoheneicosanoyl-CoA; LPA(i-21:0/0:0); NAD; NADH; PA(i-21:0/13:0); Phosphate; TG(i-21:0/13:0/a-15:0); Tridecanoyl-CoA; Water

Pathway: De Novo Triacylglycerol Biosynthesis TG(i-21:0/13:0/a-15:0) (SMP0103990, PW105030)